Inorganic Ion Transport and Metabolism in Thioalkalivibrio versutus
Subsystem of KBase model GCF_001020955.1, a genome-scale metabolic model of Thioalkalivibrio versutus. It holds 7 reactions and 10 genes.
The model file names no subsystems; reactions are grouped by the subsystem or pathway that their identifiers have in BiGG, VMH, KEGG or MetaCyc, so a group may be only a fragment of its pathway.

- H2O [cytosol] + ATP [cytosol] + Cd2+ [cytosol] → ADP [cytosol] + Phosphate [cytosol] + H+ [cytosol] + Cd2+ [extracellular space]. Cadmium-translocating P-type ATPase (EC 3.6.3.3, 3.6.3.46, 3.A.3.-.-), encoded by TVD_RS10825.
- H2O [cytosol] + ATP [cytosol] + Phosphate [extracellular space] ⇌ ADP [cytosol] + 2 Phosphate [cytosol] + H+ [cytosol]. phosphate-transporting ATPase (EC 3.6.3.27, 3.A.1.7.-, 7.3.2.1), encoded by TVD_RS08355 and TVD_RS08365 and TVD_RS08350 and TVD_RS08360.
- H2O [cytosol] + ATP [cytosol] + Zn2+ [extracellular space] → ADP [cytosol] + Phosphate [cytosol] + Zn2+ [cytosol] + H+ [cytosol]. zinc transport via ABC system (EC 3.A.1.15.-, 7.2.2.s), encoded by TVD_RS04140 and TVD_RS04150 and TVD_RS04145 and TVD_RS00765.
- H2O [cytosol] + ATP [cytosol] + Sulfate [extracellular space] → ADP [cytosol] + Phosphate [cytosol] + Sulfate [cytosol] + H+ [cytosol]. sulfate-transporting ATPase (EC 3.6.3.25), encoded by TVD_RS05030.
- Sulfate + H+ → 2 O2 + H2S in the cytosol. Hydrogen sulfide oxidation, no gene assigned.
- H2O [cytosol] + ATP [cytosol] + fe3 [extracellular space] → ADP [cytosol] + Phosphate [cytosol] + H+ [cytosol] + fe3 [cytosol]. ATP phosphohydrolase (ferric-ion-transporting) (EC 3.6.3.30, 7.2.2.e), no gene assigned.
- H2O [cytosol] + ATP [cytosol] + Hg2+ [cytosol] → ADP [cytosol] + Phosphate [cytosol] + H+ [cytosol] + Hg2+ [extracellular space]. Mercury (Hg+2) ABC transporter, encoded by TVD_RS10825.